Reduced_model_CF_ZeLa_P4_Bio145 (LewisLabUCSD/iCHO3K): KERATAN SULFATE METABOLISM
Organism: an organism or community that the file does not name
75 reactions and 12 genes.

reaction | equation | compartment | EC | gene rule | PMID
FUCASE2ly: alpha-fucosidase, lysosomal | h2o + keratan sulfate i => l-fucose + keratan sulfate i, degradation product 1 | lysosome | - | Fuca1 | -
GASNASE3ly: glycosylasparaginase, lysosomal | h2o + keratan sulfate i, degradation product 1 => protein-linked asparagine residue (n-glycosylation site) + keratan sulfate i, degradation product 2 | lysosome | - | Aga | -
ENGASE3ly: endo-beta-N-acetylglucosaminidase, lysosomal | h2o + keratan sulfate i, degradation product 2 => n-acetyl-d-glucosamine + keratan sulfate i, degradation product 3 | lysosome | - | - | -
SIAASE2ly: sialidase, lysosomal | h2o + keratan sulfate i, degradation product 3 => n-acetylneuraminate + keratan sulfate i, degradation product 4 | lysosome | - | Ctsa and Glb1 and Galns and Neu1 | -
S6TASE10ly: galactose-6-sulfate sulfatase, lysosomal | h2o + keratan sulfate i, degradation product 4 => proton + sulfate + keratan sulfate i, degradation product 5 | lysosome | - | Ctsa and Glb1 and Galns and Neu1 | -
GALASE3ly: beta-galactosidase, lysosomal | 2 h2o + keratan sulfate i, degradation product 5 => 2 d-galactose + keratan sulfate i, degradation product 6 | lysosome | - | (Ctsa and Glb1 and Galns and Neu1) or (Ctsa and Glb1) | -
NACHEXA9ly: Beta-N-Acetylhexosaminidase A, Lysosomal | 3 h2o + keratan sulfate i, degradation product 6 => 2 n-acetyl-d-glucosamine + proton + sulfate + keratan sulfate i, degradation product 8 | lysosome | - | Hexa or (Hexa and LOC100756663 and LOC100756951 and LOC100766960) | -
GALASE4ly: beta-galactosidase, lysosomal | h2o + keratan sulfate i, degradation product 8 => d-galactose + keratan sulfate i, degradation product 9 | lysosome | - | (Ctsa and Glb1 and Galns and Neu1) or (Ctsa and Glb1) | -
NACHEXA10ly: Beta-N-Acetylhexosaminidase A, Lysosomal | 2 h2o + keratan sulfate i, degradation product 9 => n-acetyl-d-glucosamine + proton + keratan sulfate i, degradation product 11 + sulfate | lysosome | - | Hexa or (Hexa and LOC100756663 and LOC100756951 and LOC100766960) | -
GALASE5ly: beta-galactosidase, lysosomal | h2o + keratan sulfate i, degradation product 11 => d-galactose + keratan sulfate i, degradation product 12 | lysosome | - | (Ctsa and Glb1 and Galns and Neu1) or (Ctsa and Glb1) | -
NACHEXA11ly: Beta-N-Acetylhexosaminidase A, Lysosomal | 2 h2o + keratan sulfate i, degradation product 12 => n-acetyl-d-glucosamine + proton + sulfate + keratan sulfate i, degradation product 14 | lysosome | - | Hexa or (Hexa and LOC100756663 and LOC100756951 and LOC100766960) | -
GALASE6ly: beta-galactosidase, lysosomal | h2o + keratan sulfate i, degradation product 14 => d-galactose + keratan sulfate i, degradation product 15 | lysosome | - | (Ctsa and Glb1 and Galns and Neu1) or (Ctsa and Glb1) | -
NACHEXA12ly: Beta-N-Acetylhexosaminidase A, Lysosomal | 2 h2o + keratan sulfate i, degradation product 15 => n-acetyl-d-glucosamine + proton + sulfate + keratan sulfate i, degradation product 17 | lysosome | - | Hexa or (Hexa and LOC100756663 and LOC100756951 and LOC100766960) | -
GALASE7ly: beta-galactosidase, lysosomal | h2o + keratan sulfate i, degradation product 17 => d-galactose + keratan sulfate i, degradation product 18 | lysosome | - | (Ctsa and Glb1 and Galns and Neu1) or (Ctsa and Glb1) | -
NACHEXA13ly: Beta-N-Acetylhexosaminidase A, Lysosomal | 2 h2o + keratan sulfate i, degradation product 18 => n-acetyl-d-glucosamine + proton + sulfate + keratan sulfate i, degradation product 20 | lysosome | - | Hexa or (Hexa and LOC100756663 and LOC100756951 and LOC100766960) | -
GALASE8ly: beta-galactosidase, lysosomal | h2o + keratan sulfate i, degradation product 20 => d-galactose + keratan sulfate i, degradation product 21 | lysosome | - | (Ctsa and Glb1 and Galns and Neu1) or (Ctsa and Glb1) | -
NACHEXA14ly: Beta-N-Acetylhexosaminidase A, Lysosomal | 2 h2o + keratan sulfate i, degradation product 21 => n-acetyl-d-glucosamine + proton + sulfate + keratan sulfate i, degradation product 23 | lysosome | - | Hexa or (Hexa and LOC100756663 and LOC100756951 and LOC100766960) | -
GALASE9ly: beta-galactosidase, lysosomal | h2o + keratan sulfate i, degradation product 23 => d-galactose + keratan sulfate i, degradation product 24 | lysosome | - | (Ctsa and Glb1 and Galns and Neu1) or (Ctsa and Glb1) | -
NACHEXA15ly: Beta-N-Acetylhexosaminidase A, Lysosomal | 2 h2o + keratan sulfate i, degradation product 24 => n-acetyl-d-glucosamine + proton + sulfate + keratan sulfate i, degradation product 26 | lysosome | - | Hexa or (Hexa and LOC100756663 and LOC100756951 and LOC100766960) | -
GALASE10ly: beta-galactosidase, lysosomal | h2o + keratan sulfate i, degradation product 26 => d-galactose + keratan sulfate i, degradation product 27 | lysosome | - | (Ctsa and Glb1 and Galns and Neu1) or (Ctsa and Glb1) | -
NACHEXA16ly: Beta-N-Acetylhexosaminidase A, Lysosomal | 2 h2o + keratan sulfate i, degradation product 27 => n-acetyl-d-glucosamine + proton + sulfate + keratan sulfate i, degradation product 29 | lysosome | - | Hexa or (Hexa and LOC100756663 and LOC100756951 and LOC100766960) | -
GALASE11ly: beta-galactosidase, lysosomal | h2o + keratan sulfate i, degradation product 29 => d-galactose + keratan sulfate i, degradation product 30 | lysosome | - | (Ctsa and Glb1 and Galns and Neu1) or (Ctsa and Glb1) | -
NACHEXA17ly: Beta-N-Acetylhexosaminidase A, Lysosomal | 2 h2o + keratan sulfate i, degradation product 30 => n-acetyl-d-glucosamine + proton + sulfate + keratan sulfate i, degradation product 32 | lysosome | - | Hexa or (Hexa and LOC100756663 and LOC100756951 and LOC100766960) | -
GALASE12ly: beta-galactosidase, lysosomal | h2o + keratan sulfate i, degradation product 32 => d-galactose + keratan sulfate i, degradation product 33 | lysosome | - | (Ctsa and Glb1 and Galns and Neu1) or (Ctsa and Glb1) | -
NACHEXA18ly: Beta-N-Acetylhexosaminidase A, Lysosomal | 2 h2o + keratan sulfate i, degradation product 33 => n-acetyl-d-glucosamine + proton + sulfate + keratan sulfate i, degradation product 35 | lysosome | - | Hexa or (Hexa and LOC100756663 and LOC100756951 and LOC100766960) | -
GALASE13ly: beta-galactosidase, lysosomal | h2o + keratan sulfate i, degradation product 35 => d-galactose + keratan sulfate i, degradation product 36 | lysosome | - | (Ctsa and Glb1 and Galns and Neu1) or (Ctsa and Glb1) | -
NACHEXA19ly: Beta-N-Acetylhexosaminidase A, Lysosomal | 2 h2o + keratan sulfate i, degradation product 36 => n-acetyl-d-glucosamine + proton + sulfate + keratan sulfate i, degradation product 38 | lysosome | - | Hexa or (Hexa and LOC100756663 and LOC100756951 and LOC100766960) | -
GALASE14ly: beta-galactosidase, lysosomal | h2o + keratan sulfate i, degradation product 38 => d-galactose + keratan sulfate i, degradation product 39 | lysosome | - | (Ctsa and Glb1 and Galns and Neu1) or (Ctsa and Glb1) | -
NACHEX21ly: beta-N-acetylhexosaminidase, lysosomal | h2o + keratan sulfate i, degradation product 39 => n-acetyl-d-glucosamine + keratan sulfate i, degradation product 40 | lysosome | - | (Hexa and (LOC100756663 or LOC100756951 or LOC100766960)) or Hexa or LOC100756663 or LOC100756951 or LOC100766960 | -
GALASE15ly: beta-galactosidase, lysosomal | h2o + keratan sulfate i, degradation product 40 => d-galactose + keratan sulfate i, degradation product 41 | lysosome | - | (Ctsa and Glb1 and Galns and Neu1) or (Ctsa and Glb1) | -
NACHEX22ly: beta-N-acetylhexosaminidase, lysosomal | h2o + keratan sulfate i, degradation product 41 => n-acetyl-d-glucosamine + (alpha-d-mannosyl)2-beta-d-mannosyl-n-acetylglucosamine | lysosome | - | (Hexa and (LOC100756663 or LOC100756951 or LOC100766960)) or Hexa or LOC100756663 or LOC100756951 or LOC100766960 | -
S6TASE22ly: galactose-6-sulfate sulfatase, lysosomal | h2o + keratan sulfate ii (core 2-linked), degradation product 1 <=> proton + sulfate + keratan sulfate ii (core 2-linked), degradation product 2 | lysosome | - | Ctsa and Glb1 and Galns and Neu1 | -
GALASE16ly: beta-galactosidase, lysosomal | 2 h2o + keratan sulfate ii (core 2-linked), degradation product 2 => 2 d-galactose + keratan sulfate ii (core 2-linked), degradation product 3 | lysosome | - | (Ctsa and Glb1 and Galns and Neu1) or (Ctsa and Glb1) | -
NACHEXA20ly: Beta-N-Acetylhexosaminidase A, Lysosomal | 2 h2o + keratan sulfate ii (core 2-linked), degradation product 3 => n-acetyl-d-glucosamine + proton + sulfate + keratan sulfate ii (core 2-linked), degradation product 5 | lysosome | - | Hexa or (Hexa and LOC100756663 and LOC100756951 and LOC100766960) | -
GALASE17ly: beta-galactosidase, lysosomal | h2o + keratan sulfate ii (core 2-linked), degradation product 5 => d-galactose + keratan sulfate ii (core 2-linked), degradation product 6 | lysosome | - | (Ctsa and Glb1 and Galns and Neu1) or (Ctsa and Glb1) | -
NACHEXA21ly: Beta-N-Acetylhexosaminidase A, Lysosomal | 2 h2o + keratan sulfate ii (core 2-linked), degradation product 6 => n-acetyl-d-glucosamine + proton + sulfate + keratan sulfate ii (core 2-linked), degradation product 8 | lysosome | - | Hexa or (Hexa and LOC100756663 and LOC100756951 and LOC100766960) | -
GALASE18ly: beta-galactosidase, lysosomal | h2o + keratan sulfate ii (core 2-linked), degradation product 8 => d-galactose + keratan sulfate ii (core 2-linked), degradation product 9 | lysosome | - | (Ctsa and Glb1 and Galns and Neu1) or (Ctsa and Glb1) | -
NACHEX25ly: beta-N-acetylhexosaminidase, lysosomal | h2o + keratan sulfate ii (core 2-linked), degradation product 9 => n-acetyl-d-glucosamine + f1alpha | lysosome | - | (Hexa and (LOC100756663 or LOC100756951 or LOC100766960)) or Hexa or LOC100756663 or LOC100756951 or LOC100766960 | -
GALASE19ly: beta-galactosidase, lysosomal | h2o + f1alpha => d-galactose + core6 g | lysosome | - | (Ctsa and Glb1 and Galns and Neu1) or (Ctsa and Glb1) | -
NAGLCAly: N-acetylglucosaminidase, lysosomal | h2o + core6 g => n-acetyl-d-glucosamine + tn antigen g | lysosome | - | - | -
HMR_7469: Alpha-N-Acetylgalactosaminidase | proton + tn antigen g + udp c9h11n2o12p2 => protein-linked serine residue (glycosaminoglycan attachment site) + udp-n-acetyl-d-galactosamine | lysosome | - | Naga | -
NAGA2ly: N-acetylgalactosaminidase, alpha- | proton + tn antigen g + udp c9h11n2o12p2 => udp-n-acetyl-d-galactosamine + protein-linked serine or threonine residue (o-glycosylation site) | lysosome | - | Naga | -
S6TASE23ly: N-acetylglucosamine-6-sulfatase, lysosomal | h2o + keratan sulfate ii (core 2-linked), degradation product 3 <=> proton + sulfate + keratan sulfate ii (core 2-linked), degradation product 4 | lysosome | - | Gns | -
NACHEX23ly: beta-N-acetylhexosaminidase, lysosomal | h2o + keratan sulfate ii (core 2-linked), degradation product 4 => n-acetyl-d-glucosamine + keratan sulfate ii (core 2-linked), degradation product 5 | lysosome | - | (Hexa and (LOC100756663 or LOC100756951 or LOC100766960)) or Hexa or LOC100756663 or LOC100756951 or LOC100766960 | -
S6TASE24ly: N-acetylglucosamine-6-sulfatase, lysosomal | h2o + keratan sulfate ii (core 2-linked), degradation product 6 <=> proton + sulfate + keratan sulfate ii (core 2-linked), degradation product 7 | lysosome | - | Gns | -
NACHEX24ly: beta-N-acetylhexosaminidase, lysosomal | h2o + keratan sulfate ii (core 2-linked), degradation product 7 => n-acetyl-d-glucosamine + keratan sulfate ii (core 2-linked), degradation product 8 | lysosome | - | (Hexa and (LOC100756663 or LOC100756951 or LOC100766960)) or Hexa or LOC100756663 or LOC100756951 or LOC100766960 | -
S6TASE25ly: galactose-6-sulfate sulfatase, lysosomal | h2o + keratan sulfate ii (core 4-linked), degradation product 1 <=> proton + sulfate + keratan sulfate ii (core 4-linked), degradation product 2 | lysosome | - | Ctsa and Glb1 and Galns and Neu1 | -
GALASE20ly: beta-galactosidase, lysosomal | 2 h2o + keratan sulfate ii (core 4-linked), degradation product 2 => 2 d-galactose + keratan sulfate ii (core 4-linked), degradation product 3 | lysosome | - | (Ctsa and Glb1 and Galns and Neu1) or (Ctsa and Glb1) | -
NACHEXA22ly: Beta-N-Acetylhexosaminidase A, Lysosomal | 3 h2o + keratan sulfate ii (core 4-linked), degradation product 3 => 2 n-acetyl-d-glucosamine + proton + sulfate + keratan sulfate ii (core 2-linked), degradation product 5 | lysosome | - | Hexa or (Hexa and LOC100756663 and LOC100756951 and LOC100766960) | -
S6TASE26ly: N-acetylglucosamine-6-sulfatase, lysosomal | h2o + keratan sulfate ii (core 4-linked), degradation product 3 <=> proton + sulfate + keratan sulfate ii (core 4-linked), degradation product 4 | lysosome | - | Gns | -
NACHEX26ly: beta-N-acetylhexosaminidase, lysosomal | 2 h2o + keratan sulfate ii (core 4-linked), degradation product 4 => 2 n-acetyl-d-glucosamine + keratan sulfate ii (core 2-linked), degradation product 5 | lysosome | - | (Hexa and (LOC100756663 or LOC100756951 or LOC100766960)) or Hexa or LOC100756663 or LOC100756951 or LOC100766960 | -
S6TASE21ly: N-acetylglucosamine-6-sulfatase, lysosomal | h2o + keratan sulfate i, degradation product 36 => proton + sulfate + keratan sulfate i, degradation product 37 | lysosome | - | Gns | -
NACHEX20ly: beta-N-acetylhexosaminidase, lysosomal | h2o + keratan sulfate i, degradation product 37 => n-acetyl-d-glucosamine + keratan sulfate i, degradation product 38 | lysosome | - | (Hexa and (LOC100756663 or LOC100756951 or LOC100766960)) or Hexa or LOC100756663 or LOC100756951 or LOC100766960 | -
S6TASE20ly: N-acetylglucosamine-6-sulfatase, lysosomal | h2o + keratan sulfate i, degradation product 33 => proton + sulfate + keratan sulfate i, degradation product 34 | lysosome | - | Gns | -
NACHEX19ly: beta-N-acetylhexosaminidase, lysosomal | h2o + keratan sulfate i, degradation product 34 => n-acetyl-d-glucosamine + keratan sulfate i, degradation product 35 | lysosome | - | (Hexa and (LOC100756663 or LOC100756951 or LOC100766960)) or Hexa or LOC100756663 or LOC100756951 or LOC100766960 | -
S6TASE19ly: N-acetylglucosamine-6-sulfatase, lysosomal | h2o + keratan sulfate i, degradation product 30 => proton + sulfate + keratan sulfate i, degradation product 31 | lysosome | - | Gns | -
NACHEX18ly: beta-N-acetylhexosaminidase, lysosomal | h2o + keratan sulfate i, degradation product 31 => n-acetyl-d-glucosamine + keratan sulfate i, degradation product 32 | lysosome | - | (Hexa and (LOC100756663 or LOC100756951 or LOC100766960)) or Hexa or LOC100756663 or LOC100756951 or LOC100766960 | -
S6TASE18ly: N-acetylglucosamine-6-sulfatase, lysosomal | h2o + keratan sulfate i, degradation product 27 => proton + sulfate + keratan sulfate i, degradation product 28 | lysosome | - | Gns | -
NACHEX17ly: beta-N-acetylhexosaminidase, lysosomal | h2o + keratan sulfate i, degradation product 28 => n-acetyl-d-glucosamine + keratan sulfate i, degradation product 29 | lysosome | - | (Hexa and (LOC100756663 or LOC100756951 or LOC100766960)) or Hexa or LOC100756663 or LOC100756951 or LOC100766960 | -
S6TASE17ly: N-acetylglucosamine-6-sulfatase, lysosomal | h2o + keratan sulfate i, degradation product 24 => proton + sulfate + keratan sulfate i, degradation product 25 | lysosome | - | Gns | -
NACHEX16ly: beta-N-acetylhexosaminidase, lysosomal | h2o + keratan sulfate i, degradation product 25 => n-acetyl-d-glucosamine + keratan sulfate i, degradation product 26 | lysosome | - | (Hexa and (LOC100756663 or LOC100756951 or LOC100766960)) or Hexa or LOC100756663 or LOC100756951 or LOC100766960 | -
S6TASE16ly: N-acetylglucosamine-6-sulfatase, lysosomal | h2o + keratan sulfate i, degradation product 21 => proton + sulfate + keratan sulfate i, degradation product 22 | lysosome | - | Gns | -
NACHEX15ly: beta-N-acetylhexosaminidase, lysosomal | h2o + keratan sulfate i, degradation product 22 => n-acetyl-d-glucosamine + keratan sulfate i, degradation product 23 | lysosome | - | (Hexa and (LOC100756663 or LOC100756951 or LOC100766960)) or Hexa or LOC100756663 or LOC100756951 or LOC100766960 | -
S6TASE15ly: N-acetylglucosamine-6-sulfatase, lysosomal | h2o + keratan sulfate i, degradation product 18 => proton + sulfate + keratan sulfate i, degradation product 19 | lysosome | - | Gns | -
NACHEX14ly: beta-N-acetylhexosaminidase, lysosomal | h2o + keratan sulfate i, degradation product 19 => n-acetyl-d-glucosamine + keratan sulfate i, degradation product 20 | lysosome | - | (Hexa and (LOC100756663 or LOC100756951 or LOC100766960)) or Hexa or LOC100756663 or LOC100756951 or LOC100766960 | -
S6TASE14ly: N-acetylglucosamine-6-sulfatase, lysosomal | h2o + keratan sulfate i, degradation product 15 => proton + sulfate + keratan sulfate i, degradation product 16 | lysosome | - | Gns | -
NACHEX13ly: beta-N-acetylhexosaminidase, lysosomal | h2o + keratan sulfate i, degradation product 16 => n-acetyl-d-glucosamine + keratan sulfate i, degradation product 17 | lysosome | - | (Hexa and (LOC100756663 or LOC100756951 or LOC100766960)) or Hexa or LOC100756663 or LOC100756951 or LOC100766960 | -
S6TASE13ly: N-acetylglucosamine-6-sulfatase, lysosomal | h2o + keratan sulfate i, degradation product 12 => proton + sulfate + keratan sulfate i, degradation product 13 | lysosome | - | Gns | -
NACHEX12ly: beta-N-acetylhexosaminidase, lysosomal | h2o + keratan sulfate i, degradation product 13 => n-acetyl-d-glucosamine + keratan sulfate i, degradation product 14 | lysosome | - | (Hexa and (LOC100756663 or LOC100756951 or LOC100766960)) or Hexa or LOC100756663 or LOC100756951 or LOC100766960 | -
S6TASE12ly: N-acetylglucosamine-6-sulfatase, lysosomal | h2o + keratan sulfate i, degradation product 9 => proton + sulfate + keratan sulfate i, degradation product 10 | lysosome | - | Gns | -
NACHEX11ly: beta-N-acetylhexosaminidase, lysosomal | h2o + keratan sulfate i, degradation product 10 => n-acetyl-d-glucosamine + keratan sulfate i, degradation product 11 | lysosome | - | (Hexa and (LOC100756663 or LOC100756951 or LOC100766960)) or Hexa or LOC100756663 or LOC100756951 or LOC100766960 | -
S6TASE11ly: N-acetylglucosamine-6-sulfatase, lysosomal | h2o + keratan sulfate i, degradation product 6 => proton + sulfate + keratan sulfate i, degradation product 7 | lysosome | - | Gns | -
NACHEX10ly: beta-N-acetylhexosaminidase, lysosomal | 2 h2o + keratan sulfate i, degradation product 7 => 2 n-acetyl-d-glucosamine + keratan sulfate i, degradation product 8 | lysosome | - | (Hexa and (LOC100756663 or LOC100756951 or LOC100766960)) or Hexa or LOC100756663 or LOC100756951 or LOC100766960 | -
SIAASE3ly: sialidase, lysosomal | h2o + keratan sulfate ii (core 2-linked) => n-acetylneuraminate + keratan sulfate ii (core 2-linked), degradation product 1 | lysosome | - | Ctsa and Glb1 and Galns and Neu1 | -
SIAASE4ly: sialidase, lysosomal | h2o + keratan sulfate ii (core 4-linked) => n-acetylneuraminate + keratan sulfate ii (core 4-linked), degradation product 1 | lysosome | - | Ctsa and Glb1 and Galns and Neu1 | -